Model Exported from COBRA Toolbox (hongzhonglu/yeast_GEM_multi_omics_analysis): Glycerolipid metabolism
Organism: Saccharomyces cerevisiae S288C
69 reactions and 24 genes.

1. alcohol dehydrogenase (glycerol, NADP) (r_0164)
   D-glyceraldehyde + H+ + NADPH => glycerol + NADP(+)  (cytoplasm)
   Genes: YPR1 or GRE3

2. glycerol dehydrogenase (NADP-dependent) (r_0487)
   glycerol + NADP(+) => glycerone + H+ + NADPH  (cytoplasm)
   Genes: GCY1

3. dihydroxyacetone kinase (r_0354)
   ATP + glycerone => ADP + dihydroxyacetone phosphate + H+  (cytoplasm)
   Genes: DAK2 or DAK1

4. glycerol-3-phosphatase (r_0489)
   glycerol 3-phosphate + H2O => glycerol + phosphate  (cytoplasm)
   Genes: GPP2 or GPP1

5. glycerol-3-phosphate acyltransferase (16:0), ER membrane (r_2308)
   2 H+ + palmitoyl-CoA + glycerol 3-phosphate => CoA + 1-acyl-sn-glycerol 3-phosphate (16:0)  (cytoplasm)
   Genes: SCT1 or GPT2
   Note: model.S(1281,1000) curated (PR #222)

6. 1-acyl-sn-glycerol-3-phosphate acyltransferase (1-16:0, 2-16:1), ER membrane (r_2332)
   palmitoleoyl-CoA(4-) + 1-acyl-sn-glycerol 3-phosphate (16:0) => CoA + phosphatidate (1-16:0, 2-16:1)  (cytoplasm)
   Genes: ALE1

7. PA phosphatase (1-16:0, 2-16:1), ER membrane (r_2344)
   H2O + phosphatidate (1-16:0, 2-16:1) => 2 H+ + phosphate + diglyceride (1-16:0, 2-16:1)  (cytoplasm)
   Genes: PAH1
   Note: model.S(1281,1036) curated (PR #222)

8. glycerol-3-phosphate acyltransferase (16:1), ER membrane (r_2309)
   2 H+ + palmitoleoyl-CoA(4-) + glycerol 3-phosphate => CoA + 1-acyl-sn-glycerol 3-phosphate (16:1)  (cytoplasm)
   Genes: SCT1 or GPT2
   Note: model.S(1281,1001) curated (PR #222)

9. 1-acyl-sn-glycerol-3-phosphate acyltransferase (1-16:1, 2-16:1), ER membrane (r_2334)
   palmitoleoyl-CoA(4-) + 1-acyl-sn-glycerol 3-phosphate (16:1) => CoA + phosphatidate (1-16:1, 2-16:1)  (cytoplasm)
   Genes: ALE1

10. PA phosphatase (1-16:1, 2-16:1), ER membrane (r_2346)
   H2O + phosphatidate (1-16:1, 2-16:1) => 2 H+ + phosphate + diglyceride (1-16:1, 2-16:1)  (cytoplasm)
   Genes: PAH1
   Note: model.S(1281,1038) curated (PR #222)

11. diacylglycerol acyltransferase (1-16:1, 2-16:1, 3-16:1), ER membrane (r_2378)
   palmitoleoyl-CoA(4-) + diglyceride (1-16:1, 2-16:1) => CoA + triglyceride (1-16:1, 2-16:1, 3-16:1)  (cytoplasm)
   Genes: ARE1 or ARE2 or DGA1

12. PE (1-16:1, 2-16:1) diacylglycerol (1-16:1, 2-16:1) acyltransferase, ER membrane (r_2893)
   diglyceride (1-16:1, 2-16:1) + phosphatidylethanolamine (1-16:1, 2-16:1) <=> triglyceride (1-16:1, 2-16:1, 3-16:1) + 1-acylglycerophosphoethanolamine (16:1)  (cytoplasm)
   Genes: LRO1

13. glycerol-3-phosphate acyltransferase (18:0), ER membrane (r_2310)
   2 H+ + stearoyl-CoA + glycerol 3-phosphate => CoA + 1-acyl-sn-glycerol 3-phosphate (18:0)  (cytoplasm)
   Genes: GPT2
   Note: model.S(1281,1002) curated (PR #222)

14. 1-acyl-sn-glycerol-3-phosphate acyltransferase (1-18:0, 2-16:1), ER membrane (r_2336)
   palmitoleoyl-CoA(4-) + 1-acyl-sn-glycerol 3-phosphate (18:0) => CoA + phosphatidate (1-18:0, 2-16:1)  (cytoplasm)
   Genes: ALE1

15. glycerol-3-phosphate acyltransferase (16:0), lipid particle (r_2316)
   glycerol 3-phosphate + 2 H+ + palmitoyl-CoA => CoA + 1-acyl-sn-glycerol 3-phosphate (16:0)  (cytoplasm)
   Genes: GPT2
   Note: model.S(1281,1008) curated (PR #222)

16. 1-acyl-sn-glycerol-3-phosphate acyltransferase (1-16:0, 2-18:1), lipid particle (r_2340)
   oleoyl-CoA + 1-acyl-sn-glycerol 3-phosphate (16:0) => CoA + phosphatidate (1-16:0, 2-18:1)  (cytoplasm)
   Genes: SLC1 or TGL4 or TGL5

17. glycerol-3-phosphate acyltransferase (18:0), lipid particle (r_2318)
   glycerol 3-phosphate + 2 H+ + stearoyl-CoA => CoA + 1-acyl-sn-glycerol 3-phosphate (18:0)  (cytoplasm)
   Genes: GPT2
   Note: model.S(1281,1010) curated (PR #222)

18. 1-acyl-sn-glycerol-3-phosphate acyltransferase (1-18:0, 2-18:1), lipid particle (r_2342)
   oleoyl-CoA + 1-acyl-sn-glycerol 3-phosphate (18:0) => CoA + phosphatidate (1-18:0, 2-18:1)  (cytoplasm)
   Genes: SLC1 or TGL4 or TGL5

19. 1-acyl-sn-glycerol-3-phosphate acyltransferase (1-18:1, 2-16:1), ER membrane (r_2338)
   palmitoleoyl-CoA(4-) + 1-acyl-sn-glycerol 3-phosphate (18:1) => CoA + phosphatidate (1-18:1, 2-16:1)  (cytoplasm)
   Genes: ALE1

20. PA phosphatase (1-18:1, 2-18:1), ER membrane (r_2351)
   H2O + phosphatidate (1-18:1, 2-18:1) => 2 H+ + phosphate + diglyceride (1-18:1, 2-18:1)  (cytoplasm)
   Genes: PAH1
   Note: model.S(1281,1043) curated (PR #222)

21. PE (1-18:1, 2-16:1) diacylglycerol (1-18:0, 2-16:1) acyltransferase, ER membrane (r_2903)
   diglyceride (1-18:0, 2-16:1) + phosphatidylethanolamine (1-18:1, 2-16:1) <=> triglyceride (1-18:0, 2-16:1, 3-16:1) + 1-acylglycerophosphoethanolamine (18:1)  (cytoplasm)
   Genes: LRO1

22. lysoPA phosphatase (16:0), cytoplasm (r_3240)
   H2O + 1-acyl-sn-glycerol 3-phosphate (16:0) => 2 H+ + phosphate + 1-monoglyceride (16:0)  (cytoplasm)
   Genes: PHM8
   Note: model.S(601,1914) curated (PR #222)

23. lysoPA phosphatase (16:1), cytoplasm (r_3241)
   H2O + 1-acyl-sn-glycerol 3-phosphate (16:1) => 2 H+ + phosphate + 1-monoglyceride (16:1)  (cytoplasm)
   Genes: PHM8
   Note: model.S(601,1915) curated (PR #222)

24. lysoPA phosphatase (18:0), cytoplasm (r_3242)
   H2O + 1-acyl-sn-glycerol 3-phosphate (18:0) => 2 H+ + phosphate + 1-monoglyceride (18:0)  (cytoplasm)
   Genes: PHM8
   Note: model.S(601,1916) curated (PR #222)

25. lysoPA phosphatase (18:1), cytoplasm (r_3243)
   H2O + 1-acyl-sn-glycerol 3-phosphate (18:1) => 2 H+ + phosphate + 1-monoglyceride (18:1)  (cytoplasm)
   Genes: PHM8
   Note: model.S(601,1917) curated (PR #222)

26. lysoPA phosphatase (16:0), vacuolar membrane (r_3244)
   H2O + 1-acyl-sn-glycerol 3-phosphate (16:0) => phosphate + 2 H+ + 1-monoglyceride (16:0)  (cytoplasm)
   Genes: DPP1
   Note: model.S(1658,1918) curated (PR #222)

27. lysoPA phosphatase (16:1), vacuolar membrane (r_3245)
   H2O + 1-acyl-sn-glycerol 3-phosphate (16:1) => phosphate + 2 H+ + 1-monoglyceride (16:1)  (cytoplasm)
   Genes: DPP1
   Note: model.S(1658,1919) curated (PR #222)

28. lysoPA phosphatase (18:0), vacuolar membrane (r_3246)
   H2O + 1-acyl-sn-glycerol 3-phosphate (18:0) => phosphate + 2 H+ + 1-monoglyceride (18:0)  (cytoplasm)
   Genes: DPP1
   Note: model.S(1658,1920) curated (PR #222)

29. lysoPA phosphatase (18:1), vacuolar membrane (r_3247)
   H2O + 1-acyl-sn-glycerol 3-phosphate (18:1) => phosphate + 2 H+ + 1-monoglyceride (18:1)  (cytoplasm)
   Genes: DPP1
   Note: model.S(1658,1921) curated (PR #222)

30. MAG lipase (1-16:0), lipid particle (r_3308)
   H2O + 1-monoglyceride (16:0) => H+ + palmitate + glycerol  (cytoplasm)
   Genes: YJU3

31. MAG lipase (1-16:1), lipid particle (r_3309)
   H2O + 1-monoglyceride (16:1) => H+ + palmitoleate + glycerol  (cytoplasm)
   Genes: YJU3

32. MAG lipase (1-18:0), lipid particle (r_3310)
   H2O + 1-monoglyceride (18:0) => H+ + stearate + glycerol  (cytoplasm)
   Genes: YJU3

33. MAG lipase (1-18:1), lipid particle (r_3311)
   H2O + 1-monoglyceride (18:1) => H+ + oleate + glycerol  (cytoplasm)
   Genes: YJU3

34. PA kinase (1-16:0, 2-16:1), Golgi membrane (r_3332)
   phosphatidate (1-16:0, 2-16:1) + H+ + ATP <=> ADP + 1,2-diacylglycerol 3-diphosphate (1-16:0, 2-16:1)  (cytoplasm)
   Note: model.S(1640,2934) curated (PR #222)

35. PA kinase (1-16:1, 2-16:1), Golgi membrane (r_3333)
   phosphatidate (1-16:1, 2-16:1) + H+ + ATP <=> ADP + 1,2-diacylglycerol 3-diphosphate (1-16:1, 2-16:1)  (cytoplasm)
   Note: model.S(1640,2935) curated (PR #222)

36. PA kinase (1-18:0, 2-16:1), Golgi membrane (r_3334)
   phosphatidate (1-18:0, 2-16:1) + H+ + ATP <=> ADP + 1,2-diacylglycerol 3-diphosphate (1-18:0, 2-16:1)  (cytoplasm)
   Note: model.S(1640,2936) curated (PR #222)

37. PA kinase (1-18:1, 2-16:1), Golgi membrane (r_3335)
   phosphatidate (1-18:1, 2-16:1) + H+ + ATP <=> ADP + 1,2-diacylglycerol 3-diphosphate (1-18:1, 2-16:1)  (cytoplasm)
   Note: model.S(1640,2937) curated (PR #222)

38. PA kinase (1-16:0, 2-18:1), Golgi membrane (r_3336)
   phosphatidate (1-16:0, 2-18:1) + H+ + ATP <=> ADP + 1,2-diacylglycerol 3-diphosphate (1-16:0, 2-18:1)  (cytoplasm)
   Note: model.S(1640,2938) curated (PR #222)

39. PA kinase (1-16:1, 2-18:1), Golgi membrane (r_3337)
   phosphatidate (1-16:1, 2-18:1) + H+ + ATP <=> ADP + 1,2-diacylglycerol 3-diphosphate (1-16:1, 2-18:1)  (cytoplasm)
   Note: model.S(1640,2939) curated (PR #222)

40. PA kinase (1-18:0, 2-18:1), Golgi membrane (r_3338)
   phosphatidate (1-18:0, 2-18:1) + H+ + ATP <=> ADP + 1,2-diacylglycerol 3-diphosphate (1-18:0, 2-18:1)  (cytoplasm)
   Note: model.S(1640,2940) curated (PR #222)

41. PA kinase (1-18:1, 2-18:1), Golgi membrane (r_3339)
   phosphatidate (1-18:1, 2-18:1) + H+ + ATP <=> ADP + 1,2-diacylglycerol 3-diphosphate (1-18:1, 2-18:1)  (cytoplasm)
   Note: model.S(1640,2941) curated (PR #222)

42. acyl-CoA:sn-glycerol-3-phosphate 1-O-acyltransferase (r_4277)
   Acyl-CoA + 1-acyl-sn-glycerol 3-phosphate <=> CoA + 1,2-diacyl-sn-glycerol 3-phosphate  (cytoplasm)
   Genes: ICT1 or LOA1
   Note: added after new annotation (PR #142)

43. D-Glyceraldehyde:NAD+ oxidoreductase (r_4291)
   D-glyceraldehyde + H2O + NAD <=> 2 H+ + NADH + D-Glycerate  (cytoplasm)
   Genes: HFD1
   Note: added after new annotation (PR #142)

44. Glycerol-2-phosphate phosphohydrolase (r_4342)
   H2O + glycerol 2-phosphate(2-) => glycerol + phosphate  (cytoplasm)

45. glycerol-1-phosphate phosphohydrolase (r_4435)
   H2O + glycerol 1-phosphate => glycerol + phosphate  (cytoplasm)
   Genes: GPP1 or GPP2
   Note: added after the Biolog update (PR #149); glycerol 1-phosphate_P Source

46. PA phosphatase (1-16:0, 2-16:1), vacuolar membrane (r_2352)
   phosphatidate (1-16:0, 2-16:1) + H2O => phosphate + diglyceride (1-16:0, 2-16:1) + 2 H+  (cytoplasm)
   Genes: DPP1
   Note: model.S(1658,1044) curated (PR #222)

47. PA phosphatase (1-16:0, 2-18:1), vacuolar membrane (r_2353)
   H2O + phosphatidate (1-16:0, 2-18:1) => phosphate + diglyceride (1-16:0, 2-18:1) + 2 H+  (cytoplasm)
   Genes: DPP1
   Note: model.S(1658,1045) curated (PR #222)

48. PA phosphatase (1-16:1, 2-16:1), vacuolar membrane (r_2354)
   H2O + phosphatidate (1-16:1, 2-16:1) => phosphate + diglyceride (1-16:1, 2-16:1) + 2 H+  (cytoplasm)
   Genes: DPP1
   Note: model.S(1658,1046) curated (PR #222)

49. PA phosphatase (1-16:1, 2-18:1), vacuolar membrane (r_2355)
   H2O + phosphatidate (1-16:1, 2-18:1) => phosphate + diglyceride (1-16:1, 2-18:1) + 2 H+  (cytoplasm)
   Genes: DPP1
   Note: model.S(1658,1047) curated (PR #222)

50. PA phosphatase (1-18:0, 2-16:1), vacuolar membrane (r_2356)
   H2O + phosphatidate (1-18:0, 2-16:1) => phosphate + diglyceride (1-18:0, 2-16:1) + 2 H+  (cytoplasm)
   Genes: DPP1
   Note: model.S(1658,1048) curated (PR #222)

51. PA phosphatase (1-18:0, 2-18:1), vacuolar membrane (r_2357)
   H2O + phosphatidate (1-18:0, 2-18:1) => phosphate + diglyceride (1-18:0, 2-18:1) + 2 H+  (cytoplasm)
   Genes: DPP1
   Note: model.S(1658,1049) curated (PR #222)

52. PA phosphatase (1-18:1, 2-16:1), vacuolar membrane (r_2358)
   H2O + phosphatidate (1-18:1, 2-16:1) => phosphate + diglyceride (1-18:1, 2-16:1) + 2 H+  (cytoplasm)
   Genes: DPP1
   Note: model.S(1658,1050) curated (PR #222)

53. PA phosphatase (1-18:1, 2-18:1), vacuolar membrane (r_2359)
   H2O + phosphatidate (1-18:1, 2-18:1) => phosphate + diglyceride (1-18:1, 2-18:1) + 2 H+  (cytoplasm)
   Genes: DPP1
   Note: model.S(1658,1051) curated (PR #222)

54. DGPP phosphatase (1-16:0, 2-16:1), vacuolar membrane (r_3224)
   H2O + 1,2-diacylglycerol 3-diphosphate (1-16:0, 2-16:1) => phosphatidate (1-16:0, 2-16:1) + phosphate + 2 H+  (cytoplasm)
   Genes: DPP1
   Note: model.S(1658,1898) curated (PR #222)

55. PA kinase (1-16:0, 2-16:1), vacuolar membrane (r_3340)
   phosphatidate (1-16:0, 2-16:1) + H+ + ATP <=> ADP + 1,2-diacylglycerol 3-diphosphate (1-16:0, 2-16:1)  (cytoplasm)
   Note: model.S(1658,2942) curated (PR #222)

56. DGPP phosphatase (1-16:1, 2-16:1), vacuolar membrane (r_3225)
   H2O + 1,2-diacylglycerol 3-diphosphate (1-16:1, 2-16:1) => phosphate + phosphatidate (1-16:1, 2-16:1) + 2 H+  (cytoplasm)
   Genes: DPP1
   Note: model.S(1658,1899) curated (PR #222)

57. PA kinase (1-16:1, 2-16:1), vacuolar membrane (r_3341)
   phosphatidate (1-16:1, 2-16:1) + H+ + ATP <=> ADP + 1,2-diacylglycerol 3-diphosphate (1-16:1, 2-16:1)  (cytoplasm)
   Note: model.S(1658,2943) curated (PR #222)

58. DGPP phosphatase (1-18:0, 2-16:1), vacuolar membrane (r_3226)
   H2O + 1,2-diacylglycerol 3-diphosphate (1-18:0, 2-16:1) => phosphate + phosphatidate (1-18:0, 2-16:1) + 2 H+  (cytoplasm)
   Genes: DPP1
   Note: model.S(1658,1900) curated (PR #222)

59. PA kinase (1-18:0, 2-16:1), vacuolar membrane (r_3342)
   phosphatidate (1-18:0, 2-16:1) + H+ + ATP <=> ADP + 1,2-diacylglycerol 3-diphosphate (1-18:0, 2-16:1)  (cytoplasm)
   Note: model.S(1658,2944) curated (PR #222)

60. DGPP phosphatase (1-18:1, 2-16:1), vacuolar membrane (r_3227)
   H2O + 1,2-diacylglycerol 3-diphosphate (1-18:1, 2-16:1) => phosphate + phosphatidate (1-18:1, 2-16:1) + 2 H+  (cytoplasm)
   Genes: DPP1
   Note: model.S(1658,1901) curated (PR #222)

61. PA kinase (1-18:1, 2-16:1), vacuolar membrane (r_3343)
   phosphatidate (1-18:1, 2-16:1) + H+ + ATP <=> ADP + 1,2-diacylglycerol 3-diphosphate (1-18:1, 2-16:1)  (cytoplasm)
   Note: model.S(1658,2945) curated (PR #222)

62. DGPP phosphatase (1-16:0, 2-18:1), vacuolar membrane (r_3228)
   H2O + 1,2-diacylglycerol 3-diphosphate (1-16:0, 2-18:1) => phosphate + phosphatidate (1-16:0, 2-18:1) + 2 H+  (cytoplasm)
   Genes: DPP1
   Note: model.S(1658,1902) curated (PR #222)

63. PA kinase (1-16:0, 2-18:1), vacuolar membrane (r_3344)
   phosphatidate (1-16:0, 2-18:1) + H+ + ATP <=> ADP + 1,2-diacylglycerol 3-diphosphate (1-16:0, 2-18:1)  (cytoplasm)
   Note: model.S(1658,2946) curated (PR #222)

64. DGPP phosphatase (1-16:1, 2-18:1), vacuolar membrane (r_3229)
   H2O + 1,2-diacylglycerol 3-diphosphate (1-16:1, 2-18:1) => phosphate + phosphatidate (1-16:1, 2-18:1) + 2 H+  (cytoplasm)
   Genes: DPP1
   Note: model.S(1658,1903) curated (PR #222)

65. PA kinase (1-16:1, 2-18:1), vacuolar membrane (r_3345)
   phosphatidate (1-16:1, 2-18:1) + H+ + ATP <=> ADP + 1,2-diacylglycerol 3-diphosphate (1-16:1, 2-18:1)  (cytoplasm)
   Note: model.S(1658,2947) curated (PR #222)

66. DGPP phosphatase (1-18:0, 2-18:1), vacuolar membrane (r_3230)
   H2O + 1,2-diacylglycerol 3-diphosphate (1-18:0, 2-18:1) => phosphate + phosphatidate (1-18:0, 2-18:1) + 2 H+  (cytoplasm)
   Genes: DPP1
   Note: model.S(1658,1904) curated (PR #222)

67. PA kinase (1-18:0, 2-18:1), vacuolar membrane (r_3346)
   phosphatidate (1-18:0, 2-18:1) + H+ + ATP <=> ADP + 1,2-diacylglycerol 3-diphosphate (1-18:0, 2-18:1)  (cytoplasm)
   Note: model.S(1658,2948) curated (PR #222)

68. DGPP phosphatase (1-18:1, 2-18:1), vacuolar membrane (r_3231)
   H2O + 1,2-diacylglycerol 3-diphosphate (1-18:1, 2-18:1) => phosphate + phosphatidate (1-18:1, 2-18:1) + 2 H+  (cytoplasm)
   Genes: DPP1
   Note: model.S(1658,1905) curated (PR #222)

69. PA kinase (1-18:1, 2-18:1), vacuolar membrane (r_3347)
   phosphatidate (1-18:1, 2-18:1) + H+ + ATP <=> ADP + 1,2-diacylglycerol 3-diphosphate (1-18:1, 2-18:1)  (cytoplasm)
   Note: model.S(1658,2949) curated (PR #222)

Genes: YPR1, GRE3, DAK2, DAK1, GCY1, GPP2, GPP1, SCT1, GPT2, ALE1, SLC1, TGL4, TGL5, PAH1, DPP1, ARE1, ARE2, DGA1, LRO1, PHM8, YJU3, ICT1, LOA1, HFD1